Alanine, aspartate and glutamate metabolism in Pseudomonas aeruginosa (strain PA7)
Subsystem of Path2Models BMID000000141162, a genome-scale metabolic model of Pseudomonas aeruginosa (strain PA7). It holds 30 reactions and 66 genes.
The model assigns no subsystems; reactions are grouped by the KEGG pathway of their KEGG reaction, so a group may be only a fragment of its pathway. Arrows are two-way because the pipeline did not curate directions.

- H2O + L-glutamine zwitterion + 5-phosphoribosyl diphosphate ⇌ diphosphate(3-) + 5-phosphonato-D-ribosylaminium(1-) + L-glutamate in the intracellular. 5-phosphoribosylamine:diphosphate phospho-alpha-D-ribosyltransferase (glutamate-amidating) (EC 2.4.2.14), encoded by PSPA7_2025 or MetaCyc_GHMY_2025_MONOMER. KEGG R01072.
- H2O + 2 ATP + L-glutamine zwitterion + bicarbonate ⇌ 2 H(+) + carbamoyl phosphate(2-) + 2 ADP + L-glutamate + phosphate in the intracellular. hydrogen-carbonate:L-glutamine amido-ligase (ADP-forming, carbamate-phosphorylating) (EC 6.3.5.5), encoded by PSPA7_5476 or PSPA7_5478 or MetaCyc_GHMY_5475_MONOMER or MetaCyc_GHMY_5477_MONOMER. KEGG R00575.
- H(+) + N-carbamoyl-L-aspartate(2-) + phosphate ⇌ carbamoyl phosphate(2-) + L-aspartate(1-) in the intracellular. carbamoyl-phosphate:L-aspartate carbamoyltransferase (EC 2.1.3.2), encoded by PSPA7_0502 or MetaCyc_GHMY_502_MONOMER. KEGG R01397.
- H(+) + IMP(2-) + L-aspartate(1-) + GTP ⇌ 2 H(+) + GDP(2-) + N(6)-(1,2-dicarboxylatoethyl)-AMP(4-) + phosphate in the intracellular. IMP:L-aspartate ligase (GDP-forming) (EC 6.3.4.4), encoded by PSPA7_5667 or MetaCyc_GHMY_5666_MONOMER. KEGG R01135.
- AMP + fumarate(2-) ⇌ N(6)-(1,2-dicarboxylatoethyl)-AMP(4-) in the intracellular. N6-(1,2-dicarboxyethyl)AMP AMP-lyase (fumarate-forming) (EC 4.3.2.2), encoded by PSPA7_1630 or PSPA7_1631 or PSPA7_2578 or MetaCyc_GHMY_1630_MONOMER or MetaCyc_GHMY_1631_MONOMER or MetaCyc_GHMY_2578_MONOMER. KEGG R01083.
- H2O + ATP + L-glutamine zwitterion + L-aspartate(1-) ⇌ H(+) + diphosphate(3-) + AMP + L-asparagine zwitterion + L-glutamate in the intracellular. L-aspartate:L-glutamine amido-ligase (AMP-forming) (EC 6.3.5.4), encoded by PSPA7_1668 or PSPA7_2988 or PSPA7_4048 or PSPA7_0542 or PSPA7_5772 or PSPA7_5773 or MetaCyc_GHMY_1668_MONOMER. KEGG R00578.
- NH4(+) + L-aspartate(1-) ⇌ L-asparagine zwitterion + H2O in the intracellular. L-Asparagine amidohydrolase (EC 3.5.1.1, 3.5.1.38, 3.5.5.4), encoded by PSPA7_2988 or PSPA7_4048 or PSPA7_1668 or MetaCyc_GHMY_2988_MONOMER. KEGG R00485.
- H(+) + diphosphate(3-) + AMP + L-asparagine zwitterion ⇌ NH4(+) + ATP + L-aspartate(1-) in the intracellular. L-aspartate:ammonia ligase (AMP-forming) (EC 6.3.1.1, 6.3.5.4), encoded by PSPA7_1668 or PSPA7_2988 or PSPA7_4048 or MetaCyc_GHMY_1668_MONOMER. KEGG R00483.
- H2O + dioxygen + L-aspartate(1-) ⇌ NH4(+) + hydrogen peroxide + oxaloacetate in the intracellular. L-Aspartic acid:oxygen oxidoreductase (deaminating) (EC 1.4.3.15, 1.4.3.16, 1.4.3.2), encoded by PSPA7_4759. KEGG R00357.
- NH4(+) + fumarate(2-) ⇌ L-aspartate(1-) in the intracellular. L-Aspartate ammonia-lyase (EC 3.5.1.38, 4.3.1.1), encoded by PSPA7_6217 or PSPA7_4048 or MetaCyc_GHMY_6215_MONOMER. KEGG R00490.
- H(+) + diphosphate(3-) + AMP + (N(omega)-L-arginino)succinate(1-) ⇌ L-citrulline zwitterion + ATP + L-aspartate(1-) in the intracellular. L-Citrulline:L-aspartate ligase (AMP-forming) (EC 6.3.4.5), encoded by PSPA7_1622 or MetaCyc_GHMY_1622_MONOMER. KEGG R01954.
- pyruvate + L-aspartate(1-) ⇌ L-alanine zwitterion + oxaloacetate in the intracellular. L-alanine:oxaloacetate aminotransferase (EC 2.6.1.12), encoded by PSPA7_2327. KEGG R00400.
- pyruvate + L-glutamate ⇌ 2-oxoglutarate + L-alanine zwitterion in the intracellular. L-Alanine:2-oxoglutarate aminotransferase (EC 2.6.1.2), encoded by PSPA7_2327. KEGG R00258.
- H(+) + 2-oxoglutarate + L-glutamine zwitterion + NADPH ⇌ NADP(+) + 2 L-glutamate in the intracellular. L-Glutamate:NADP+ oxidoreductase (transaminating) (EC 1.4.1.13), encoded by PSPA7_0542 or PSPA7_5772 or PSPA7_5773 or PSPA7_2072 or PSPA7_5228 or PSPA7_1668 or MetaCyc_GHMY_5771_MONOMER or MetaCyc_GHMY_5772_MONOMER. KEGG R00114.
- H(+) + NADH(2-) + 2-oxoglutarate + L-glutamine zwitterion ⇌ NAD(+) + 2 L-glutamate in the intracellular. L-glutamate:NAD+ oxidoreductase (transaminating) (EC 1.4.1.14), encoded by PSPA7_0542 or PSPA7_5772 or PSPA7_5773 or PSPA7_2072 or PSPA7_5228 or PSPA7_1668 or MetaCyc_GHMY_5771_MONOMER or MetaCyc_GHMY_5772_MONOMER. KEGG R00093.
- H2O + NAD(+) + L-glutamate ⇌ H(+) + NADH(2-) + NH4(+) + 2-oxoglutarate in the intracellular. L-glutamate:NAD+ oxidoreductase (deaminating) (EC 1.4.1.2, 1.4.1.3, 1.4.1.4), encoded by PSPA7_2072 or PSPA7_5228 or PSPA7_0542 or PSPA7_5772 or PSPA7_5773 or MetaCyc_GHMY_2072_MONOMER. KEGG R00243.
- H2O + NADP(+) + L-glutamate ⇌ H(+) + NH4(+) + 2-oxoglutarate + NADPH in the intracellular. L-Glutamate:NADP+ oxidoreductase (deaminating) (EC 1.4.1.13, 1.4.1.2, 1.4.1.3, 1.4.1.4), encoded by PSPA7_5228 or PSPA7_0542 or PSPA7_2072 or PSPA7_5772 or PSPA7_5773 or MetaCyc_GHMY_5227_MONOMER or MetaCyc_GHMY_5771_MONOMER or MetaCyc_GHMY_5772_MONOMER. KEGG R00248.
- oxaloacetate + L-glutamate ⇌ 2-oxoglutarate + L-aspartate(1-) in the intracellular. L-Aspartate:2-oxoglutarate aminotransferase (EC 2.6.1.1), encoded by PSPA7_2327 or MetaCyc_GHMY_5708_MONOMER. KEGG R00355.
- 4-oxobutanoate + L-glutamate ⇌ 4-aminobutanoate + 2-oxoglutarate in the intracellular. 4-aminobutanoate:2-oxoglutarate aminotransferase (EC 2.6.1.19), encoded by MetaCyc_GHMY_344_MONOMER. KEGG R01648.
- H(+) + L-glutamine zwitterion + ADP + phosphate ⇌ NH4(+) + ATP + L-glutamate in the intracellular. L-Glutamate:ammonia ligase (ADP-forming) (EC 6.3.1.2), encoded by PSPA7_0387 or PSPA7_0389 or PSPA7_1774 or PSPA7_3247 or PSPA7_3764 or PSPA7_5853 or PSPA7_6309 or PSPA7_6323 or PSPA7_3635 or PSPA7_4048 or MetaCyc_GHMY_387_MONOMER or MetaCyc_GHMY_389_MONOMER or MetaCyc_GHMY_3247_MONOMER or MetaCyc_GHMY_6307_MONOMER or MetaCyc_GHMY_6321_MONOMER or MetaCyc_GHMY_5852_MONOMER. KEGG R00253.
- H2O + L-glutamine zwitterion ⇌ NH4(+) + L-glutamate in the intracellular. L-Glutamine amidohydrolase (EC 1.4.1.13, 1.4.7.1, 3.5.1.2, 3.5.1.38, 4.3.3.6, 6.3.5.4, 6.3.5.5), encoded by PSPA7_3635 or PSPA7_4048 or PSPA7_0387 or PSPA7_0389 or PSPA7_1774 or PSPA7_3247 or PSPA7_3764 or PSPA7_5853 or PSPA7_6309 or PSPA7_6323 or MetaCyc_GHMY_3635_MONOMER or MetaCyc_GHMY_5475_MONOMER or MetaCyc_GHMY_5477_MONOMER or MetaCyc_GHMY_5771_MONOMER or MetaCyc_GHMY_5772_MONOMER or MetaCyc_GHMY_1668_MONOMER. KEGG R00256.
- 2 H2O + (S)-1-pyrroline-5-carboxylate + NAD(+) ⇌ H(+) + NADH(2-) + L-glutamate in the intracellular. (S)-1-pyrroline-5-carboxylate:NAD+ oxidoreductase (EC 1.5.1.-, 1.5.1.12), encoded by PSPA7_4737. KEGG R00707.
- 2 H2O + (S)-1-pyrroline-5-carboxylate + NADP(+) ⇌ H(+) + NADPH + L-glutamate in the intracellular. (S)-1-pyrroline-5-carboxylate:NADP+ oxidoreductase (EC 1.5.1.12), encoded by PSPA7_4737 or MetaCyc_GHMY_4736_MONOMER. KEGG R00708.
- L-glutamine zwitterion + beta-D-fructofuranose 6-phosphate(2-) ⇌ 2-ammonio-2-deoxy-D-glucopyranose 6-phosphate(1-) + L-glutamate in the intracellular. L-glutamine:D-fructose-6-phosphate isomerase (deaminating) (EC 2.6.1.16), encoded by PSPA7_1359 or PSPA7_6350 or PSPA7_4181 or PSPA7_4244 or MetaCyc_GHMY_6348_MONOMER. KEGG R00768.
- H2O + L-alanine zwitterion + NAD(+) ⇌ H(+) + NADH(2-) + NH4(+) + pyruvate in the intracellular. L-Alanine:NAD+ oxidoreductase (deaminating) (EC 1.4.1.1), encoded by PSPA7_2327. KEGG R00396.
- 2 H(+) + NADH(2-) + succinate(2-) ⇌ 4-oxobutanoate + H2O + NAD(+) in the intracellular. Succinate-semialdehyde:NAD+ oxidoreductase (EC 1.2.1.16, 1.2.1.24), no gene assigned. KEGG R00713.
- 2 H(+) + succinate(2-) + NADPH ⇌ 4-oxobutanoate + H2O + NADP(+) in the intracellular. Succinate-semialdehyde:NADP+ oxidoreductase (EC 1.2.1.16, 1.2.1.79), encoded by MetaCyc_GHMY_342_MONOMER or MetaCyc_GHMY_4381_MONOMER. KEGG R00714.
- 3 H(+) + carbamoyl phosphate(2-) + 2 ADP + phosphate ⇌ CO(2) + NH4(+) + H2O + 2 ATP in the intracellular. Carbon-dioxide:ammonia ligase (ADP-forming,carbamate-phosphorylating) (EC 6.3.4.16), encoded by PSPA7_5913 or MetaCyc_GHMY_5475_MONOMER or MetaCyc_GHMY_5477_MONOMER. KEGG R00149.
- pyruvate + glycine ⇌ L-alanine zwitterion + glyoxylate in the intracellular. L-Alanine:glyoxylate aminotransferase (EC 2.6.1.44), encoded by PSPA7_2327. KEGG R00369.
- L-argininium(1+) + fumarate(2-) ⇌ (N(omega)-L-arginino)succinate(1-) in the intracellular. 2-(Nomega-L-arginino)succinate arginine-lyase (fumarate-forming) (EC 4.3.2.1), encoded by PSPA7_6009 or MetaCyc_GHMY_6007_MONOMER. KEGG R01086.

Genes: PSPA7_2025, MetaCyc_GHMY_2025_MONOMER, PSPA7_1630, PSPA7_1631, PSPA7_2578, MetaCyc_GHMY_1630_MONOMER, MetaCyc_GHMY_1631_MONOMER, MetaCyc_GHMY_2578_MONOMER, PSPA7_5667, MetaCyc_GHMY_5666_MONOMER, PSPA7_5476, PSPA7_5478, MetaCyc_GHMY_5475_MONOMER, MetaCyc_GHMY_5477_MONOMER, PSPA7_0502, MetaCyc_GHMY_502_MONOMER, PSPA7_1668, PSPA7_2988, PSPA7_4048, PSPA7_0542, PSPA7_5772, PSPA7_5773, MetaCyc_GHMY_1668_MONOMER, MetaCyc_GHMY_2988_MONOMER, PSPA7_4759, PSPA7_1622, MetaCyc_GHMY_1622_MONOMER, PSPA7_6217, MetaCyc_GHMY_6215_MONOMER, PSPA7_6009, MetaCyc_GHMY_6007_MONOMER, PSPA7_2327, PSPA7_2072, PSPA7_5228, MetaCyc_GHMY_5771_MONOMER, MetaCyc_GHMY_5772_MONOMER, MetaCyc_GHMY_2072_MONOMER, MetaCyc_GHMY_5227_MONOMER, PSPA7_0387, PSPA7_0389, PSPA7_1774, PSPA7_3247, PSPA7_3764, PSPA7_5853, PSPA7_6309, PSPA7_6323, PSPA7_3635, MetaCyc_GHMY_387_MONOMER, MetaCyc_GHMY_389_MONOMER, MetaCyc_GHMY_3247_MONOMER, MetaCyc_GHMY_6307_MONOMER, MetaCyc_GHMY_6321_MONOMER, MetaCyc_GHMY_5852_MONOMER, MetaCyc_GHMY_3635_MONOMER, PSPA7_4737, MetaCyc_GHMY_4736_MONOMER, PSPA7_1359, PSPA7_6350, PSPA7_4181, PSPA7_4244, MetaCyc_GHMY_6348_MONOMER, PSPA7_5913, MetaCyc_GHMY_5708_MONOMER, MetaCyc_GHMY_342_MONOMER, MetaCyc_GHMY_4381_MONOMER, MetaCyc_GHMY_344_MONOMER